S54_minglc_871_04-11-2021 (andreas-wagner-uzh/community-assembly-2022): Exchange and demand reactions
Organism: an organism or community that the file does not name
315 reactions.

Boundary reactions, extracellular space, leaves the system: g3ps; Glucuronate; kdo2-lipid iva; D-Lactate; progly; 3'-CMP; octanoate; Succinate; Pyruvate; Acetaldehyde; malttr; hacolipa; acolipa; glyc3p; ttdca; din; udpacgal; gtp; for; chol; 3amp; glcr; no; 3gmp; gal; idon-L; fald; 3ump; tyr-L; trp-L; D-Malate; acmum; tyrp; tre; adn; cit; csn; fuc-L; arab-L; pppn; ins; udpgal; g3pi; galctn-L; dca; tma; butso3; so2; ddca; cgly; LalaDgluMdapDala; manglyc; adocbl; malthx; ala-L; gly; gthrd; fecrm; xyl-D; fe3; maltpt; no3; so3; cys-D; melib; lipa_cold; skm; feenter; asn-L; cytd; xylu-L; fe3dhbzs; feoxam; udpg; oxam; ptrc; thm; dgmp; ac; peamn; duri; cpgn; 4hba; acac; cys-L; uacgam; gmp; glyc; 3hcinnm; gam6p; his-L; eca4colipa; h2o2; etoh; gua; ade; ump; 23cump; sulfac; rib-D; acgam; 12ppd-R; nac; xmp; 12ppd-S; cbl1; 3hpppn; colipa; 4-hydroxy-5-methyl-3(2H)-furanone; gam; cpgn-un; metsox-S-L; dump; ser-D; cu; 2,5-Diaminopentanoate; tmao; thrp; halipa; fruur; gln-L; glyb; no2; 23cgmp; pro-L; acnam; hdca; n2o; lys-L; akg; hxan; frulys; ile-L; uri; mso3; pacald; lipa; lac-L; man6p; 23dappa; 26dap-M; glyald; taur; 23ccmp; enlipa; pnto-R; dimp; fe3hox; dtmp; glyc2p.

Boundary reactions, extracellular space, leaves the system: gdp; psclys; 2ddglcn; dms; nmn; ppt; mnl; Sorbitol; 5dglcn; alltn; acser; 34dhpac; hxa; tym; tartr-L; inost; g3pg; 14glucan; alaala; but; cmp; ppa; enter; ser-L; f6p; galct-D; anhgm; xtsn; etha; aacald; asp-L; ura; dAMP; fe3dcit; 4abut; metsox-R-L; rmn; 15dap; xan; dopa; glyclt; 23camp; fru; ocdcea; ocdca; galur; pser-L; dcyt; thr-L; hdcea; malt; fe3hox-un; tcynt; gal1p; hom-L; met-D; indole; r5p; g1p; dha; thym; g3pc; sucr; ttdcea; dgsn; lyx-L; acgam1p; orot; galctn-D; cyan; met-L; ppal; cynt; thymd; dad-2; isetac; Fumarate; tsul; leu-L; ethso3; h2s; LalaDgluMdap; gal-bD; ascb-L; pheme; imp; val-L; gsn; ala-B; glu-L; arg-L; dmso; all-D; amp; minohp; urea; acmana; arbtn; arbtn; g3pe; h2; dcmp; fecrm-un; Glycerate; 5'-deoxyribose; acgal; feoxam-un; galt; maltttr; lcts; agm; ala-D; glcn; mmet; spmd; glcur1p; udpglcur; g6p; acgal1p; phe-L; man; mal-L; 4hoxpacd; 3-Hydroxypropanoate; C01013; 5-Methylthio-D-ribose; C03089; L-alanine-D-glutamate; L-alanine-L-glutamate; Arbutin; C06186; Aerobactin; Biotin; C00120; N,N'-diacetylchitobiose; C01674; Core oligosaccharide lipid A diphosphate; fe3hox-un; feoxam-un; L-Galactonate; C15930; Lipoate; C00725; Methanol; C00132; metsox_S__L_e; L-Methionine Sulfoxide; Pyridoxamine; C00534; Pyridoxal; C00250; Pyridoxine; C00314; Quinate; C00296; D-tartrate; C02107.

Boundary reactions, extracellular space, both ways: mg2; o2; cu2; so4; glc-D; pi; h2o; ca2; co2; mobd; Chloride; fe2; mn2; ni2; zn2; cobalt2; k; h; nh4; Chloride; C00698.

Boundary reactions, cytosol, leaves the system: aacald; amob.